Organism: Mus musculus
Category: Metabolite Pathway / Metabolic
Propagated by homology from SMP0026172

Reactions:
1. NADH + Dihydroxyacetone phosphate + Hydrogen Ion => NAD + Glycerol 3-phosphate; catalysed by Glycerol-3-phosphate dehydrogenase [NAD(+)], cytoplasmic (Gpd1)
2. Eicosanoyl-CoA + Glycerol 3-phosphate => Coenzyme A + LPA(20:0/0:0); catalysed by Glycerol-3-phosphate acyltransferase 1, mitochondrial (Gpam)
3. Transport: LPA(20:0/0:0) [Mitochondrial Outer Membrane] => LPA(20:0/0:0) [Endoplasmic Reticulum Membrane]
4. LPA(20:0/0:0) + Palmityl-CoA => Coenzyme A + PA(20:0/16:0); catalysed by 1-acyl-sn-glycerol-3-phosphate acyltransferase beta (Agpat2)
5. Water + PA(20:0/16:0) => DG(20:0/16:0/0:0) + Phosphate; catalysed by Phosphatidate phosphatase LPIN1 (Lpin1)
6. DG(20:0/16:0/0:0) + Nonadecanoyl-CoA => Coenzyme A + TG(20:0/16:0/19:0); catalysed by Diacylglycerol O-acyltransferase 1 (Dgat1)

Linked pathways:
Glycolysis via Dihydroxyacetone phosphate

Proteins:
Diacylglycerol O-acyltransferase 1 (Dgat1, Q9Z2A7); Glycerol-3-phosphate acyltransferase 1, mitochondrial (Gpam, Q61586); Phosphatidate phosphatase LPIN1 (Lpin1, Q91ZP3); 1-acyl-sn-glycerol-3-phosphate acyltransferase beta (Agpat2, Q8K3K7); Glycerol-3-phosphate dehydrogenase [NAD(+)], cytoplasmic (Gpd1, P13707)

Metabolites:
Coenzyme A; DG(20:0/16:0/0:0); Dihydroxyacetone phosphate; Eicosanoyl-CoA; Glycerol 3-phosphate; Hydrogen Ion; LPA(20:0/0:0); NAD; NADH; Nonadecanoyl-CoA; PA(20:0/16:0); Palmityl-CoA; Phosphate; TG(20:0/16:0/19:0); Water

Summary:
A triglyceride (TG, triacylglycerol, TAG, or triacylglyceride) is an ester derived from glycerol and three fatty acids. Triglycerides are the main constituents of body fat in humans and other animals, as well as vegetable fat. They are also present in the blood to enable the bidirectional transference of adipose fat and blood glucose from the liver, and are a major component of human skin oils (Wikipedia). De novo biosynthesis of triglycerides is also known as the phosphatidic acid pathway, and it is mainly associated with the liver and adipose tissue. All membrane-localized enzymes are coloured dark green in the image. First, dihydroxyacetone phosphate (or glycerone phosphate) from glycolysis is used by the cytosolic enzyme glycerol-3-phosphate dehydrogenase [NAD(+)] to synthesize sn-glycerol 3-phosphate. Second, the mitochondrial outer membrane enzyme glycerol-3-phosphate acyltransferase esterifies an acyl-group to the sn-1 position of sn-glycerol 3-phosphate to form 1-acyl-sn-glycerol 3-phosphate (lysophosphatidic acid or LPA). The next three steps are localized to the endoplasmic reticulum membrane. The enzyme 1-acyl-sn-glycerol-3-phosphate acyltransferase converts LPA into phosphatidic acid (1,2-diacyl-sn-glycerol 3-phosphate) by esterifying an acyl-group to the sn-2 position of the glycerol backbone. Next, magnesium-dependent phosphatidate phosphatase catalyzes the conversion of phosphatidic acid into diacylglycerol. Last, the enzyme diacylglycerol O-acyltransferase synthesizes triacylglycerol from diacylglycerol and a fatty acyl-CoA.

References:
PMID 8944226, PMID 3027100, PMID 3755721, PMID 3015943, PMID 11792863, PMID 11138012, PMID 16141072

Pathway: De Novo Triacylglycerol Biosynthesis TG(20:0/16:0/19:0) (SMP0100968, PW102008)